Cyanoamino acid metabolism - Listeria monocytogenes SLCC2479 (serotype 3c)
KEGG pathway lmoy00460
Organism: Listeria monocytogenes SLCC2479 (serotype 3c) (Prokaryotes > Bacteria > Bacilli > Listeria)
The steps and any description are KEGG's general ones. This genome's genes are matched to them by orthology.
Class: Metabolism > Metabolism of other amino acids

## Reactions
- L-Asparagine => L-Aspartate. L-Asparagine + H2O <=> L-Aspartate + Ammonia (R00485, EC 3.5.1.1). Catalysed by L-asparaginase: ansA (LMOSLCC2479_2004).
- Dhurrin => (S)-4-Hydroxymandelonitrile. Dhurrin + H2O <=> (S)-4-Hydroxymandelonitrile + beta-D-Glucose (R10035, EC 3.2.1.21). Catalysed by beta-glucosidase: bglX-1 (LMOSLCC2479_1793), bglX-2 (LMOSLCC2479_2859); beta-glucosidase: LMOSLCC2479_0372.
- Glycine <=> L-Serine. 5,10-Methylenetetrahydrofolate + Glycine + H2O <=> Tetrahydrofolate + L-Serine (R00945, EC 2.1.2.1). Catalysed by glycine hydroxymethyltransferase: glyA (LMOSLCC2479_2602).
- Prunasin => Mandelonitrile. Prunasin + H2O <=> Mandelonitrile + D-Glucose (R02558, EC 3.2.1.21). Catalysed by beta-glucosidase: bglX-1, bglX-2; beta-glucosidase: LMOSLCC2479_0372.
- Amygdalin => Prunasin. Prunasin + D-Glucose <=> Amygdalin + H2O (R02985, EC 3.2.1.21). Catalysed by beta-glucosidase: bglX-1, bglX-2; beta-glucosidase: LMOSLCC2479_0372.
- Lotaustralin => (2R)-2-Hydroxy-2-methylbutanenitrile. Lotaustralin + H2O <=> (2R)-2-Hydroxy-2-methylbutanenitrile + beta-D-Glucose (R10039, EC 3.2.1.21). Catalysed by beta-glucosidase: bglX-1, bglX-2; beta-glucosidase: LMOSLCC2479_0372.
- Linamarin => Acetone cyanohydrin. Linamarin + H2O <=> Acetone cyanohydrin + beta-D-Glucose (R10040, EC 3.2.1.21). Catalysed by beta-glucosidase: bglX-1, bglX-2; beta-glucosidase: LMOSLCC2479_0372.
